One subsystem of blankName (saracardoso/Metabolic_Models), a genome-scale metabolic model of Homo sapiens: 15 reactions and 13 genes.

reaction | equation | compartment | EC | gene rule | PMID
MAR04592 | D-xylose + H+ + NADPH <=> NADP+ + xylitol | cytosol | 1.1.1.21 | AKR1B1 or AKR1B10 | -
MAR04591 | NAD+ + xylitol => H+ + L-xylulose + NADH | cytosol | 1.1.1.15 | PECR or MECR | 13373783
MAR04590 | H+ + L-xylulose + NADPH => NADP+ + xylitol | cytosol | 1.1.1.10 | DCXR | 28341, 4397414, 6821187
MAR04593 | NAD+ + xylitol => D-xylulose + H+ + NADH | cytosol | 1.1.1.9 | SORD | - Closed in the default model.
MAR04595 | ADP + D-xylulose-5-phosphate + H+ <=> ATP + D-xylulose | cytosol | 2.7.1.17 | XYLB | -
MAR08342 | H+ + L-xylulose + NADH <=> L-arabitol + NAD+ | cytosol | - | - | -
MAR08341 | H+ + L-arabinose + NADPH => L-arabitol + NADP+ | cytosol | 1.1.1.21, 1.1.1.2 | AKR7A2 or AKR1B1 or AKR1A1 | -
MAR08344 | glucuronate + H+ + NADPH => L-gulonate + NADP+ | endoplasmic reticulum | - | AKR1A1 | - Closed in the default model.
MAR08352 | 3-dehydro-L-gulonate + H+ + NADH => L-gulonate + NAD+ | cytosol | - | CRYL1 | - Closed in the default model.
MAR08353 | 3-dehydro-L-gulonate + H+ => CO2 + L-xylulose | cytosol | - | - | - Closed in the default model.
MAR08726 | ATP + D-ribulose => ADP + H+ + ribulose-5-phosphate | cytosol | - | RBKS | - Closed in the default model.
MAR08727 | H2O + UDP-glucuronate => D-glucuronate 1-phosphate + 2 H+ + UMP | cytosol | 2.4.1.117 | ALG5 | -
MAR08728 | D-glucuronate 1-phosphate + H2O => glucuronate + Pi | cytosol | - | - | -
MAR06537 | glucuronate + H+ + NADPH => L-gulonate + NADP+ | cytosol | 1.1.1.2 | AKR1A1 | 1748675 Closed in the default model.
MAR08729 | H2O + UDP-glucuronate => glucuronate + H+ + UDP | cytosol | 4.1.1.35 | UXS1 | -

Subsystem: Pentose and glucuronate interconversions